Pathway: Methane metabolism - Alteromonas sp. Mac1
KEGG pathway ale00680
Organism: Alteromonas sp. Mac1 (Prokaryotes > Bacteria > other Gammaproteobacteria > Alteromonas)
Genes are placed on KEGG's reference pathway by orthology. The organism may not use every step.
Class: Metabolism > Energy metabolism

## Serine biosynthesis, glycerate-3P => serine (module M00020, complete in this genome)
Step 1: 3-Phospho-D-glycerate => 3-Phosphonooxypyruvate. 3-Phospho-D-glycerate + NAD+ <=> 3-Phosphonooxypyruvate + NADH + H+ (R01513, EC 1.1.1.95). Catalysed by D-3-phosphoglycerate dehydrogenase / 2-oxoglutarate reductase: AV939_15125.
Step 2: 3-Phosphonooxypyruvate => O-Phospho-L-serine. O-Phospho-L-serine + 2-Oxoglutarate <=> 3-Phosphonooxypyruvate + L-Glutamate (R04173, EC 2.6.1.52). Catalysed by phosphoserine aminotransferase: AV939_05790.
Step 3: O-Phospho-L-serine => L-Serine. O-Phospho-L-serine + H2O <=> L-Serine + Orthophosphate (R00582, EC 3.1.3.3). Catalysed by phosphoserine phosphatase: AV939_13135.

## Formaldehyde assimilation, serine pathway (module M00346, partly present)
Step 1: Glycine => L-Serine. 5,10-Methylenetetrahydrofolate + Glycine + H2O <=> Tetrahydrofolate + L-Serine (R00945, EC 2.1.2.1). Catalysed by glycine hydroxymethyltransferase: glyA (AV939_00520), glyA (AV939_13105).
Step 2: L-Serine => Hydroxypyruvate. L-Serine + Glyoxylate <=> Hydroxypyruvate + Glycine (R00588, EC 2.6.1.45). Catalysed by alanine-glyoxylate transaminase / serine-glyoxylate transaminase / serine-pyruvate transaminase: AV939_05285.
Step 3: Hydroxypyruvate => D-Glycerate. D-Glycerate + NAD+ <=> Hydroxypyruvate + NADH + H+ (R01388, EC 1.1.1.29). Catalysed by glycerate dehydrogenase: AV939_19675.
Step 4: D-Glycerate => 2-Phospho-D-glycerate. D-Glycerate + ATP <=> 2-Phospho-D-glycerate + ADP (R08572, EC 2.7.1.165). Catalysed by glycerate 2-kinase: AV939_15780.
Step 5: 2-Phospho-D-glycerate <=> Phosphoenolpyruvate. 2-Phospho-D-glycerate <=> Phosphoenolpyruvate + H2O (R00658, EC 4.2.1.11). Catalysed by enolase 1/2/3: eno (AV939_04755).
Step 6: Phosphoenolpyruvate => Oxaloacetate. Orthophosphate + Oxaloacetate <=> H2O + Phosphoenolpyruvate + CO2 (R00345, EC 4.1.1.31). Catalysed by phosphoenolpyruvate carboxylase: AV939_17170.
Step 7: Oxaloacetate => (S)-Malate. (S)-Malate + NAD+ <=> Oxaloacetate + NADH + H+ (R00342, EC 1.1.1.37). Catalysed by malate dehydrogenase: AV939_17180.
Step 8: (S)-Malate => L-Malyl-CoA. Reaction R01256. No gene is listed for this step.
Step 9: L-Malyl-CoA => Glyoxylate. Reaction R00473. No gene is listed for this step.
Step 10: Glyoxylate => Glycine. Reaction R00588 (AV939_05285), as in step 2 of module M00346.

## F420 biosynthesis, archaea (module M00378, partly present)
Step 1: 5-Amino-6-(1-D-ribitylamino)uracil => 5-Amino-5-(4-hydroxybenzyl)-6-(D-ribitylimino)-5,6-dihydrouracil. 5-Amino-6-(1-D-ribitylamino)uracil + L-Tyrosine + S-Adenosyl-L-methionine <=> 5-Amino-5-(4-hydroxybenzyl)-6-(D-ribitylimino)-5,6-dihydrouracil + Iminoglycine + L-Methionine + 5'-Deoxyadenosine (R12161, EC 2.5.1.147). Catalysed by FO synthase: AV939_00755, AV939_00760.
Step 2: 5-Amino-5-(4-hydroxybenzyl)-6-(D-ribitylimino)-5,6-dihydrouracil => 7,8-Didemethyl-8-hydroxy-5-deazariboflavin. 5-Amino-5-(4-hydroxybenzyl)-6-(D-ribitylimino)-5,6-dihydrouracil + S-Adenosyl-L-methionine <=> 7,8-Didemethyl-8-hydroxy-5-deazariboflavin + Ammonia + L-Methionine + 5'-Deoxyadenosine (R12162, EC 4.3.1.32). Catalysed by FO synthase: AV939_00755, AV939_00760.
Step 3: New starting compound: (2S)-2-Phospholactate => (2S)-Lactyl-2-diphospho-5'-guanosine. Reaction R09397. No gene is listed for this step.
Step 4: (2S)-Lactyl-2-diphospho-5'-guanosine + 7,8-Didemethyl-8-hydroxy-5-deazariboflavin => Coenzyme F420-0. 7,8-Didemethyl-8-hydroxy-5-deazariboflavin + (2S)-Lactyl-2-diphospho-5'-guanosine <=> Coenzyme F420-0 + GMP (R09398, EC 2.7.8.28). Catalysed by LPPG:FO 2-phospho-L-lactate transferase: AV939_00750.
Step 5: Coenzyme F420-0 => Coenzyme F420-1. Coenzyme F420-0 + GTP + L-Glutamate <=> Coenzyme F420-1 + GDP + Orthophosphate (R09399, EC 6.3.2.31). Catalysed by coenzyme F420-0:L-glutamate ligase / coenzyme F420-1:gamma-L-glutamate ligase: AV939_00740.
Step 6: Coenzyme F420-1 => Coenzyme F420. Coenzyme F420-1 + GTP + L-Glutamate <=> Coenzyme F420 + GDP + Orthophosphate (R09400, EC 6.3.2.34). Catalysed by coenzyme F420-0:L-glutamate ligase / coenzyme F420-1:gamma-L-glutamate ligase: AV939_00740.

## Further reactions
- Acetate <=> Acetyl phosphate. ATP + Acetate <=> ADP + Acetyl phosphate (R00315, EC 2.7.2.1). Catalysed by acetate kinase: AV939_08115.
- Acetyl phosphate <=> Acetyl-CoA. Acetyl-CoA + Orthophosphate <=> CoA + Acetyl phosphate (R00230, EC 2.3.1.8). Catalysed by phosphate acetyltransferase: AV939_08110.
- Acetate <=> Acetyl-CoA. ATP + Acetate + CoA <=> AMP + Diphosphate + Acetyl-CoA (R00235, EC 6.2.1.1). Catalysed by acetyl-CoA synthetase: AV939_17305.
- (2R)-3-Sulfolactate => 3-Sulfopyruvate. (2R)-3-Sulfolactate + NAD+ <=> 3-Sulfopyruvate + NADH + H+ (R07136, EC 1.1.1.37). Catalysed by malate dehydrogenase: AV939_17180.
- Glycerone phosphate <=> D-Fructose 1,6-bisphosphate. D-Fructose 1,6-bisphosphate <=> Glycerone phosphate + D-Glyceraldehyde 3-phosphate (R01068, EC 4.1.2.13). Catalysed by fructose-bisphosphate aldolase, class I: AV939_04340.
- D-Fructose 1,6-bisphosphate => D-Fructose 6-phosphate. D-Fructose 1,6-bisphosphate + H2O <=> D-Fructose 6-phosphate + Orthophosphate (R00762, EC 3.1.3.11). Catalysed by fructose-1,6-bisphosphatase I: AV939_01125.
- D-Fructose 6-phosphate => D-Fructose 1,6-bisphosphate. ATP + D-Fructose 6-phosphate <=> ADP + D-Fructose 1,6-bisphosphate (R00756, EC 2.7.1.11). Catalysed by 6-phosphofructokinase 1: AV939_10400.
- L-Serine => 5,10-Methylenetetrahydromethanopterin. L-Serine + 5,6,7,8-Tetrahydromethanopterin <=> 5,10-Methylenetetrahydromethanopterin + Glycine + H2O (R09099, EC 2.1.2.1). Catalysed by glycine hydroxymethyltransferase: glyA.
- 2-Phospho-D-glycerate <=> 3-Phospho-D-glycerate (R01518, EC 5.4.2.11). Catalysed by 2,3-bisphosphoglycerate-dependent phosphoglycerate mutase: gpmA (AV939_01775).
- Enolpyruvoyl-2-diphospho-5'-guanosine + 7,8-Didemethyl-8-hydroxy-5-deazariboflavin => Dehydro coenzyme F420-0. Enolpyruvoyl-2-diphospho-5'-guanosine + 7,8-Didemethyl-8-hydroxy-5-deazariboflavin <=> GMP + Dehydro coenzyme F420-0 (R12648, EC 2.7.8.28). Catalysed by LPPG:FO 2-phospho-L-lactate transferase: AV939_00750.
- Pyruvate => Phosphoenolpyruvate. ATP + Pyruvate + H2O <=> AMP + Phosphoenolpyruvate + Orthophosphate (R00199, EC 2.7.9.2). Catalysed by pyruvate, water dikinase: AV939_06900.
- S-(Hydroxymethyl)glutathione => S-Formylglutathione. S-(Hydroxymethyl)glutathione + NAD+ <=> S-Formylglutathione + NADH + H+ (R06983, EC 1.1.1.284). Catalysed by S-(hydroxymethyl)glutathione dehydrogenase / alcohol dehydrogenase: AV939_15560.
- S-Formylglutathione => Formate. S-Formylglutathione + H2O <=> Formate + Glutathione (R00527, EC 3.1.2.12). Catalysed by S-formylglutathione hydrolase: AV939_16910.

## Modules complete in this genome
- Serine biosynthesis, glycerate-3P => serine (M00020)
